A KEGG organism pathway
Organism: Escherichia coli O103:H2 12009 (EHEC) (Prokaryotes > Bacteria > Enterobacteria > Escherichia)
Derived from the reference map by orthology, which does not show that the pathway is active here.

[Reaction sequence 1]
1) Phosphatidate => CDP-diacylglycerol. CTP + Phosphatidate <=> Diphosphate + CDP-diacylglycerol (R01799, EC 2.7.7.41). Catalysed by phosphatidate cytidylyltransferase: ynbB (ECO103_1541), cdsA (ECO103_0173).
2) CDP-diacylglycerol => Phosphatidylserine. CDP-diacylglycerol + L-Serine <=> CMP + Phosphatidylserine (R01800, EC 2.7.8.8). Catalysed by CDP-diacylglycerol---serine O-phosphatidyltransferase: pssA (ECO103_3164).
3) Phosphatidylserine => Phosphatidylethanolamine. Phosphatidylserine <=> Phosphatidylethanolamine + CO2 (R02055, EC 4.1.1.65). Catalysed by phosphatidylserine decarboxylase: psd (ECO103_4956).

[Further reactions]
* 1,2-Diacyl-sn-glycerol => Phosphatidate. ATP + 1,2-Diacyl-sn-glycerol <=> ADP + Phosphatidate (R02240, EC 2.7.1.107). Catalysed by diacylglycerol kinase (ATP): ECO103_3791, dgkA (ECO103_4791).
* Phosphatidylcholine => 1-Acyl-sn-glycero-3-phosphocholine. Phosphatidylcholine + H2O <=> 1-Acyl-sn-glycero-3-phosphocholine + Fatty acid (R01315, EC 3.1.1.4). Catalysed by phospholipase A1/A2: pldA (ECO103_4342).
* Phosphatidylcholine => 2-Acyl-sn-glycero-3-phosphocholine. Phosphatidylcholine + H2O <=> 2-Acyl-sn-glycero-3-phosphocholine + Fatty acid (R01316, EC 3.1.1.32). Catalysed by phospholipase A1/A2: pldA.
* sn-Glycero-3-phosphocholine => sn-Glycerol 3-phosphate + Choline. sn-Glycero-3-phosphocholine + H2O <=> Choline + sn-Glycerol 3-phosphate (R01030, EC 3.1.4.46). Catalysed by glycerophosphoryl diester phosphodiesterase: glpQ (ECO103_2708), ugpQ (ECO103_4169).
* sn-Glycerol 3-phosphate <=> Glycerone phosphate. sn-Glycerol 3-phosphate + NAD+ <=> Glycerone phosphate + NADH + H+ (R00842, EC 1.1.1.94). Catalysed by glycerol-3-phosphate dehydrogenase (NAD(P)+): gpsA (ECO103_4571).
* 1-Acyl-sn-glycerol 3-phosphate => Phosphatidate. Phosphatidate + CoA <=> 1-Acyl-sn-glycerol 3-phosphate + Acyl-CoA (R02241, EC 2.3.1.51). Catalysed by 1-acyl-sn-glycerol-3-phosphate acyltransferase: plsC (ECO103_3699).
* sn-Glycerol 3-phosphate <=> Glycerone phosphate. sn-Glycerol 3-phosphate + NADP+ <=> Glycerone phosphate + NADPH + H+ (R00844, EC 1.1.1.94). Catalysed by glycerol-3-phosphate dehydrogenase (NAD(P)+): gpsA.
* sn-Glycerol 3-phosphate <=> Glycerone phosphate. sn-Glycerol 3-phosphate + FAD <=> Glycerone phosphate + FADH2 (R00848, EC 1.1.5.3). Catalysed by glycerol-3-phosphate dehydrogenase: glpA (ECO103_2710), glpD (ECO103_4144); glycerol-3-phosphate dehydrogenase subunit B: glpB (ECO103_2711); glycerol-3-phosphate dehydrogenase subunit C: glpC (ECO103_2712).
* sn-Glycerol 3-phosphate => 1-Acyl-sn-glycerol 3-phosphate. sn-Glycerol 3-phosphate + Acyl-CoA <=> 1-Acyl-sn-glycerol 3-phosphate + CoA (R00851, EC 2.3.1.15). Catalysed by glycerol-3-phosphate O-acyltransferase: plsB (ECO103_4790).
* sn-Glycerol 3-phosphate => 1-Acyl-sn-glycerol 3-phosphate. Acyl phosphate + sn-Glycerol 3-phosphate <=> 1-Acyl-sn-glycerol 3-phosphate + Orthophosphate (R12241, EC 2.3.1.275). Catalysed by acyl phosphate:glycerol-3-phosphate acyltransferase: ygiH (ECO103_3739).
* Phosphatidylserine => 2-Acyl-sn-glycero-3-phosphoserine. Phosphatidylserine + H2O <=> 2-Acyl-sn-glycero-3-phosphoserine + Fatty acid (R04034, EC 3.1.1.32). Catalysed by phospholipase A1/A2: pldA.
* Ethanolamine <=> Acetaldehyde. Ethanolamine <=> Acetaldehyde + Ammonia (R00749, EC 4.3.1.7). Catalysed by ethanolamine ammonia-lyase large subunit: eutB (ECO103_2959); ethanolamine ammonia-lyase small subunit: eutC (ECO103_2958); ethanolamine utilization protein EutA: eutA (ECO103_2960).
* Phosphatidylethanolamine => 1-Acyl-sn-glycero-3-phosphoethanolamine. Phosphatidylethanolamine + H2O <=> 1-Acyl-sn-glycero-3-phosphoethanolamine + Fatty acid (R02053, EC 3.1.1.4). Catalysed by phospholipase A1/A2: pldA.
* sn-Glycero-3-phosphoethanolamine => Ethanolamine + sn-Glycerol 3-phosphate. sn-Glycero-3-phosphoethanolamine + H2O <=> Ethanolamine + sn-Glycerol 3-phosphate (R01470, EC 3.1.4.46). Catalysed by glycerophosphoryl diester phosphodiesterase: glpQ, ugpQ.
* Phosphatidylethanolamine => 2-Acyl-sn-glycero-3-phosphoethanolamine. Phosphatidylethanolamine + H2O <=> 2-Acyl-sn-glycero-3-phosphoethanolamine + Fatty acid (R02054, EC 3.1.1.32). Catalysed by phospholipase A1/A2: pldA.
* 2-Acyl-sn-glycero-3-phosphoethanolamine => Phosphatidylethanolamine. Acyl-[acyl-carrier protein] + 2-Acyl-sn-glycero-3-phosphoethanolamine <=> Acyl-carrier protein + Phosphatidylethanolamine (R04864, EC 2.3.1.40). Catalysed by acyl-[acyl-carrier-protein]-phospholipid O-acyltransferase / long-chain-fatty-acid--[acyl-carrier-protein] ligase: aas (ECO103_3396).
* CDP-diacylglycerol => Phosphatidate. CDP-diacylglycerol + H2O <=> CMP + Phosphatidate (R01797, EC 3.6.1.26). Catalysed by CDP-diacylglycerol pyrophosphatase: cdh (ECO103_4610).
* CDP-diacylglycerol => Phosphatidylglycerophosphate. CDP-diacylglycerol + sn-Glycerol 3-phosphate <=> CMP + Phosphatidylglycerophosphate (R01801, EC 2.7.8.5). Catalysed by CDP-diacylglycerol---glycerol-3-phosphate 3-phosphatidyltransferase: pgsA (ECO103_2168).
* Phosphatidylglycerophosphate => Phosphatidylglycerol. Phosphatidylglycerophosphate + H2O <=> Phosphatidylglycerol + Orthophosphate (R02029, EC 3.1.3.27). Catalysed by phosphatidylglycerophosphatase A: pgpA (ECO103_0392); phosphatidylglycerophosphatase B: pgpB (ECO103_1441); phosphatidylglycerophosphatase C: yfhB (ECO103_3081).
* Phosphatidylglycerol => Cardiolipin. 2 Phosphatidylglycerol <=> Cardiolipin + Glycerol (R07390, EC 2.7.8.-). Catalysed by cardiolipin synthase A/B: cls (ECO103_1349), ybhO (ECO103_0825).
* Phosphatidylglycerol => Cardiolipin. Phosphatidylglycerol + Phosphatidylethanolamine <=> Cardiolipin + Ethanolamine (R11062, EC 2.7.8.-). Catalysed by cardiolipin synthase C: ymdC (ECO103_1092).

[Other genes on the map]
* pldB (ECO103_4338): lysophospholipase L PldB [K01048; EC 3.1.1.5]

Name of this pathway: Glycerophospholipid metabolism - Escherichia coli O103:H2 12009 (EHEC)
KEGG pathway eoh00564
Class: Metabolism > Lipid metabolism

[Modules complete in this genome]
* Phosphatidylethanolamine (PE) biosynthesis, PA => PS => PE (M00093)
